Starch and sucrose metabolism in Lactobacillus hominis DSM 23910 = CRBIP 24.179
Subsystem of 872328.3 (emmamglass/ProbioticsAndWomensHealth), a genome-scale metabolic model of Lactobacillus hominis DSM 23910 = CRBIP 24.179. It holds 14 reactions and 17 genes.
The model file names no subsystems; reactions are grouped by the subsystem or pathway that their identifiers have in BiGG, VMH, KEGG or MetaCyc, so a group may be only a fragment of its pathway.
The model names genes by KEGG entries, such as ljn:T285_08605. These are probably homologs, not this organism's own genes.

1. R06212, EC 2.7.1.69
   Sucrose + Protein N-pros-phosphohistidine ⇌ 6-Phosphosucrose + Protein histidine  (cytosol)
   Genes: ljn:T285_08605 or beo:BEH_14135 or ljo:LJ_0519

2. Beta-Fructofuranosidase, EC 3.2.1.26
   H2O + 6-Phosphosucrose ⇌ D-glucose-6-phosphate + D-Fructose  (cytosol)
   Genes: ljn:T285_08610

3. Sucrose:Phosphate Alpha-D-Glucosyltransferase, EC 2.4.1.7
   Phosphate + Sucrose ⇌ D-Fructose + Glucose-1-phosphate  (cytosol)
   Genes: lcr:LCRIS_01402

4. rxn11965, EC 2.7.1.69
   TRHL + Protein N-pros-phosphohistidine ⇌ Trehalose 6-phosphate + Protein histidine  (cytosol)
   Genes: lpw:LpgJCM5343_08790 or vim:GWK91_10035

5. Alpha,Alpha-Trehalose-6-Phosphate Phosphoglucohydrolase, EC 3.2.1.122
   Trehalose 6-phosphate + H2O ⇌ 6-O-phosphonato-alpha-D-glucopyranose + ALPHA-D-GLUCOSE  (cytosol)
   Genes: lga:LGAS_0533

6. Isomaltose 6-alpha-D-glucanohydrolase, EC 3.2.1.10
   Brachiose + H2O ⇌ beta-D-Glucose + ALPHA-D-GLUCOSE  (cytosol)
   Genes: cbe:Cbei_0735

7. Cellobiose Glucohydrolase, EC 3.2.1.21
   CELB + H2O ⇌ 2 beta-D-Glucose  (cytosol)
   Genes: noa:BKM31_32915

8. maltose glucohydrolase, EC 3.2.1.20
   Maltose + H2O ⇌ 2 ALPHA-D-GLUCOSE  (cytosol)
   Genes: lhd:HUO_01730 or lamy:B1745_06780 or lay:LAB52_08920

9. R06088, EC 3.2.1.20, 3.2.1.26, 3.2.1.48
   H2O + Sucrose ⇌ ALPHA-D-GLUCOSE + FRUCTOSE  (cytosol)
   Genes: lhd:HUO_01730 or lamy:B1745_06780 or ljn:T285_08610 or lay:LAB52_08920

10. Maltose:phosphate 1-beta-D-glucosyltransferase, EC 2.4.1.8
   beta-D-Glucose 1-phosphate + ALPHA-D-GLUCOSE → Phosphate + Maltose  (cytosol)
   Genes: lam:LA2_10270

11. Protein-N(pai)-phosphohistidine:sugar N(pai)-phosphotransferase, EC 2.7.1.69
   Maltose + Protein N-pros-phosphohistidine ⇌ maltose-6-phosphate + Protein histidine  (cytosol)
   Genes: lpw:LpgJCM5343_08790

12. Hexokinase, EC 2.7.1.1, 2.7.1.4
   FRUCTOSE + ATP ⇌ ADP + H+ + 6-O-phosphonato-beta-D-fructofuranose  (cytosol)
   Genes: ljn:T285_00070

13. beta-D-Glucose 1-phosphate 1,6-phosphomutase, EC 5.4.2.6
   beta-D-Glucose 1-phosphate ⇌ beta-D-Glucose 6-phosphate  (cytosol)
   Genes: zpr:ZPR_0825 or ljf:FI9785_290

14. D-Glucoside glucohydrolase, EC 3.2.1.21
   D-Glucoside + H2O ⇌ ROH + D-Glucose  (cytosol)
   Genes: noa:BKM31_32915

Genes: ljn:T285_08605, beo:BEH_14135, ljo:LJ_0519, lga:LGAS_0533, ljn:T285_00070, cbe:Cbei_0735, lhd:HUO_01730, lamy:B1745_06780, lay:LAB52_08920, ljn:T285_08610, zpr:ZPR_0825, ljf:FI9785_290, lcr:LCRIS_01402, lpw:LpgJCM5343_08790, vim:GWK91_10035, noa:BKM31_32915, lam:LA2_10270